Nicotinate and nicotinamide metabolism in Lacticaseibacillus paracasei subsp. tolerans Lpl7
Subsystem of Lactobacillus paracasei subsp. tolerans Lpl7 (Tjmoutinho/Lactobacillus), a genome-scale metabolic model of Lacticaseibacillus paracasei subsp. tolerans Lpl7. It holds 10 reactions and 9 genes.
The model file names no subsystems; reactions are grouped by the subsystem or pathway that their identifiers have in BiGG, VMH, KEGG or MetaCyc, so a group may be only a fragment of its pathway.

reaction | equation | compartment | EC | gene rule | PMID
rxn01646_c: N-Ribosylnicotinamide:orthophosphate ribosyltransferase | Phosphate + N-Ribosylnicotinamide <=> H+ + Nicotinamide + Ribose 1-phosphate | cytosol | 2.4.2.1 | 1256230_._3_._peg_._2565 | -
rxn00938_c: Nicotinamide amidohydrolase | H2O + Nicotinamide => NH3 + Niacin | cytosol | 3.5.1.19, 3.5.1.4 | 1256230_._3_._peg_._1992 | -
rxn01647_c: Nicotinate D-ribonucleoside:orthophosphate ribosyltransferase | Phosphate + Nicotinate D-ribonucleoside <=> H+ + Niacin + Ribose 1-phosphate | cytosol | 2.4.2.1 | 1256230_._3_._peg_._2565 | -
rxn01265_c: Nicotinate D-ribonucleotide:diphosphate phosphoribosyltransferase | PPi + Nicotinate ribonucleotide <=> PRPP + Niacin | cytosol | 2.4.2.11 | 1256230_._3_._peg_._1991 or 1256230_._3_._peg_._2596 | -
rxn02402_c: Nicotinate-nucleotide:pyrophosphate phosphoribosyltransferase (carboxylating) | H+ + PRPP + Quinolinate => CO2 + PPi + Nicotinate ribonucleotide | cytosol | 2.4.2.19 | 1256230_._3_._peg_._2636 | -
rxn02155_c: ATP:nicotinamide-nucleotide adenylyltransferase | ATP + Nicotinate ribonucleotide <=> PPi + Deamido-NAD | cytosol | 2.7.7.1, 2.7.7.18 | 1256230_._3_._peg_._403 or 1256230_._3_._peg_._403 | -
rxn00138_c: deamido-NAD+:ammonia ligase (AMP-forming) | ATP + NH3 + Deamido-NAD => NAD + PPi + AMP + 2 H+ | cytosol | 6.3.1.5, 6.3.5.1 | 1256230_._3_._peg_._2594 | -
rxn01671_c: ATP:N-ribosylnicotinamide 5'-phosphotransferase | ATP + N-Ribosylnicotinamide <=> ADP + H+ + Nicotinamide ribonucleotide | cytosol | 2.7.1.22 | 1256230_._3_._peg_._282 | -
rxn00105_c: ATP:nicotinamide-nucleotide adenylyltransferase | ATP + Nicotinamide ribonucleotide <=> NAD + PPi | cytosol | 2.7.7.1, 2.7.7.18 | 1256230_._3_._peg_._403 | -
rxn00077_c: ATP:NAD+ 2'-phosphotransferase | ATP + NAD <=> NADP + ADP + H+ | cytosol | 2.7.1.23 | 1256230_._3_._peg_._723 | -